conversion (BioSystemsUM/merlinv4_paper): Anaplerotic Reactions
Organism: an organism or community that the file does not name
5 reactions and 5 genes.
The model file names no subsystems; reactions are grouped by the subsystem or pathway that their identifiers have in BiGG, VMH, KEGG or MetaCyc, so a group may be only a fragment of its pathway.

1. Nicotinamideadeninedinucleotidephosphate+L-Malate=>Pyruvate+Nicotinamideadeninedinucleotidephosphate-reduced+CO2CO2 (ME2), EC 1.1.1.40
   Nicotinamide adenine dinucleotide phosphate_C21H25N7O17P3 + L-Malate_C4H4O5 -> Pyruvate_C3H3O3 + Nicotinamide adenine dinucleotide phosphate - reduced_C21H26N7O17P3 + CO2 CO2_CO2  (4)
   Genes: BP1120

2. Isocitrate=>Glyoxylate+Succinate (ICL), EC 4.1.3.1
   Isocitrate_C6H5O7 -> Glyoxylate_C2H1O3 + Succinate_C4H4O4  (4)
   Genes: BP2085

3. H2OH2O+CO2CO2+Phosphoenolpyruvate=>H++Oxaloacetate+Phosphate (PPC), EC 4.1.1.31
   H2O H2O_H2O + CO2 CO2_CO2 + Phosphoenolpyruvate_C3H2O6P -> H+_H + Oxaloacetate_C4H2O5 + Phosphate_HO4P  (4)
   Genes: BP0215

4. Inorganictriphosphate+H2OH2O=>Diphosphate+H++Phosphate (PPA2), EC 3.6.1.25
   Inorganic triphosphate_HO10P3 + H2O H2O_H2O -> Diphosphate_HO7P2 + H+_H + Phosphate_HO4P  (4)
   Genes: BP1073

5. Diphosphate+H2OH2O=>H++Phosphate (PPA), EC 3.6.1.1
   Diphosphate_HO7P2 + H2O H2O_H2O -> H+_H + 2 Phosphate_HO4P  (4)
   Genes: BP1719

Genes: BP1120, BP2085, BP0215, BP1719, BP1073